Carbon fixation in photosynthetic organisms - Arthrobacter sp. U41
KEGG pathway aru00710
Organism: Arthrobacter sp. U41 (Prokaryotes > Bacteria > Actinomycetota > Arthrobacter)
The steps and any description are KEGG's general ones. This genome's genes are matched to them by orthology.
Class: Metabolism > Energy metabolism

Reductive pentose phosphate cycle (Calvin cycle) (module M00165, partly present)
1) CO2 + D-Ribulose 1,5-bisphosphate => 3-Phospho-D-glycerate. Reaction R00024. No gene is listed for this step.
2) 3-Phospho-D-glycerate => 3-Phospho-D-glyceroyl phosphate. ATP + 3-Phospho-D-glycerate <=> ADP + 3-Phospho-D-glyceroyl phosphate (R01512, EC 2.7.2.3). Catalysed by phosphoglycerate kinase: pgk (ASPU41_15490).
3) 3-Phospho-D-glyceroyl phosphate => D-Glyceraldehyde 3-phosphate. D-Glyceraldehyde 3-phosphate + Orthophosphate + NAD+ <=> 3-Phospho-D-glyceroyl phosphate + NADH + H+ (R01061, EC 1.2.1.12, 1.2.1.59). Catalysed by glyceraldehyde 3-phosphate dehydrogenase (phosphorylating): ASPU41_06130, ASPU41_15485, ASPU41_17900; glyceraldehyde-3-phosphate dehydrogenase (NAD(P)+) (phosphorylating): ASPU41_16435. Alternatively: D-Glyceraldehyde 3-phosphate + Orthophosphate + NADP+ <=> 3-Phospho-D-glyceroyl phosphate + NADPH + H+ (R01063, EC 1.2.1.59). Catalysed by glyceraldehyde-3-phosphate dehydrogenase (NAD(P)+) (phosphorylating): ASPU41_16435.
4) D-Glyceraldehyde 3-phosphate <=> Glycerone phosphate (R01015, EC 5.3.1.1). Catalysed by triosephosphate isomerase (TIM): ASPU41_15495.
5) D-Glyceraldehyde 3-phosphate + Glycerone phosphate => D-Fructose 1,6-bisphosphate. D-Fructose 1,6-bisphosphate <=> Glycerone phosphate + D-Glyceraldehyde 3-phosphate (R01068, EC 4.1.2.13). Catalysed by fructose-bisphosphate aldolase, class II: ASPU41_06110, ASPU41_08260.
6) D-Fructose 1,6-bisphosphate => D-Fructose 6-phosphate. D-Fructose 1,6-bisphosphate + H2O <=> D-Fructose 6-phosphate + Orthophosphate (R00762, EC 3.1.3.11). Catalysed by fructose-1,6-bisphosphatase II: ASPU41_11230.
7) D-Fructose 6-phosphate + D-Glyceraldehyde 3-phosphate <=> D-Erythrose 4-phosphate + D-Xylulose 5-phosphate (R01067, EC 2.2.1.1). Catalysed by transketolase: ASPU41_04795, ASPU41_04800, ASPU41_06090, ASPU41_15535.
8) D-Erythrose 4-phosphate + Glycerone phosphate => Sedoheptulose 1,7-bisphosphate. Sedoheptulose 1,7-bisphosphate <=> Glycerone phosphate + D-Erythrose 4-phosphate (R01829, EC 4.1.2.13). Catalysed by fructose-bisphosphate aldolase, class II: ASPU41_06110, ASPU41_08260.
9) From the product of step 7: D-Erythrose 4-phosphate + D-Fructose 6-phosphate => Sedoheptulose 7-phosphate + D-Glyceraldehyde 3-phosphate. Sedoheptulose 7-phosphate + D-Glyceraldehyde 3-phosphate <=> D-Erythrose 4-phosphate + D-Fructose 6-phosphate (R08575, EC 2.2.1.2). Catalysed by transaldolase: ASPU41_06095, ASPU41_15530.
10) From the product of step 8: Sedoheptulose 1,7-bisphosphate => Sedoheptulose 7-phosphate. Reaction R01845. No gene is listed for this step.
11) Sedoheptulose 7-phosphate + D-Glyceraldehyde 3-phosphate <=> D-Ribose 5-phosphate + D-Xylulose 5-phosphate (R01641, EC 2.2.1.1). Catalysed by transketolase: ASPU41_04795, ASPU41_04800, ASPU41_06090, ASPU41_15535.
12) D-Ribose 5-phosphate <=> D-Ribulose 5-phosphate (R01056, EC 5.3.1.6). Catalysed by ribose 5-phosphate isomerase B: ASPU41_04770, ASPU41_06105, ASPU41_17765.
13) From the product of step 11: D-Xylulose 5-phosphate => D-Ribulose 5-phosphate. D-Ribulose 5-phosphate <=> D-Xylulose 5-phosphate (R01529, EC 5.1.3.1). Catalysed by ribulose-phosphate 3-epimerase: ASPU41_06100, ASPU41_13695.
14) D-Ribulose 5-phosphate => D-Ribulose 1,5-bisphosphate. Reaction R01523. No gene is listed for this step.

Further reactions
  Phosphoenolpyruvate => Oxaloacetate. Orthophosphate + Oxaloacetate <=> H2O + Phosphoenolpyruvate + CO2 (R00345, EC 4.1.1.31). Catalysed by phosphoenolpyruvate carboxylase: ASPU41_08665.
